Generated by homology with MetaCyc database (JunGeng/Microbiota-D3): fucose degradation
Organism: Ruminococcus sp. 5
3 reactions and 3 genes.

1. L-fucose mutarotase, EC 5.1.3.29
   alpha-L-fucopyranose <=> beta-L-fucopyranose  (system)
   Genes: WP_008708382.1

2. L-fuculose-phosphate aldolase;L-fuculose-1-phosphate aldolase, EC 4.1.2.17
   L-fuculose 1-phosphate => glycerone phosphate + (S)-lactaldehyde  (system)
   Genes: WP_008705585.1

3. L-fucose isomerase, EC 5.3.1.25
   alpha-L-fucopyranose <=> L-fuculose  (system)
   Genes: WP_008705563.1